# Metabolic pathways - Streptomyces decoyicus (part 3 of 9)
KEGG pathway sdw01100
Organism: Streptomyces decoyicus (Prokaryotes > Bacteria > Actinomycetota > Streptomyces)
Projected from a reference pathway through KEGG orthologs, so not all of it need apply to this organism.

## Biotin biosynthesis, pimeloyl-ACP/CoA => biotin (module M00123, complete in this genome)
(4) 7,8-Diaminononanoate <=> Dethiobiotin. ATP + 7,8-Diaminononanoate + CO2 <=> ADP + Orthophosphate + Dethiobiotin (R03182, EC 6.3.3.3). Catalysed by dethiobiotin synthetase: bioD (K7C20_34125).
(5) Dethiobiotin <=> Biotin. Dethiobiotin + Sulfur donor + 2 S-Adenosyl-L-methionine + 2 e- + 2 H+ <=> Biotin + 2 L-Methionine + 2 5'-Deoxyadenosine (R01078, EC 2.8.1.6). Catalysed by biotin synthase: bioB (K7C20_34135).

## Assimilatory sulfate reduction, sulfate => H2S (module M00176, complete in this genome)
(1) Sulfate <=> Adenylyl sulfate. ATP + Sulfate <=> Diphosphate + Adenylyl sulfate (R00529, EC 2.7.7.4). Catalysed by sulfate adenylyltransferase subunit 1: K7C20_28810; sulfate adenylyltransferase subunit 2: cysD (K7C20_28815).
(2) Adenylyl sulfate <=> 3'-Phosphoadenylyl sulfate. ATP + Adenylyl sulfate <=> ADP + 3'-Phosphoadenylyl sulfate (R00509, EC 2.7.1.25). Catalysed by adenylylsulfate kinase: cysC (K7C20_28820).
(3) 3'-Phosphoadenylyl sulfate <=> Sulfite. Thioredoxin + 3'-Phosphoadenylyl sulfate <=> Thioredoxin disulfide + Sulfite + Adenosine 3',5'-bisphosphate (R02021, EC 1.8.4.8). Catalysed by phosphoadenosine phosphosulfate reductase: K7C20_28825.
(4) Sulfite <=> Hydrogen sulfide. Hydrogen sulfide + 3 NADP+ + 3 H2O <=> Sulfite + 3 NADPH + 3 H+ (R00858, EC 1.8.1.2). Catalysed by sulfite reductase (NADPH) flavoprotein alpha-component: K7C20_04735. Alternatively: Hydrogen sulfide + 6 Oxidized ferredoxin + 3 H2O <=> Sulfite + 6 Reduced ferredoxin + 6 H+ (R00859, EC 1.8.7.1). Catalysed by sulfite reductase (ferredoxin): K7C20_28835.

## GABA (gamma-Aminobutyrate) shunt (module M00027, complete in this genome)
(1) L-Glutamate <=> 4-Aminobutanoate. L-Glutamate <=> 4-Aminobutanoate + CO2 (R00261, EC 4.1.1.15). Catalysed by glutamate decarboxylase: K7C20_20840.
(2) 4-Aminobutanoate <=> Succinate semialdehyde. 4-Aminobutanoate + 2-Oxoglutarate <=> Succinate semialdehyde + L-Glutamate (R01648, EC 2.6.1.19). Catalysed by 4-aminobutyrate aminotransferase: K7C20_29915; 4-aminobutyrate aminotransferase / (S)-3-amino-2-methylpropionate transaminase / 5-aminovalerate transaminase: gabT (K7C20_26790).
(3) Succinate semialdehyde <=> Succinate. Succinate semialdehyde + NAD+ + H2O <=> Succinate + NADH + H+ (R00713, EC 1.2.1.16). Catalysed by succinate-semialdehyde dehydrogenase / glutarate-semialdehyde dehydrogenase: K7C20_18295, K7C20_22505, K7C20_31295. Alternatively: Succinate semialdehyde + NADP+ + H2O <=> Succinate + NADPH + H+ (R00714, EC 1.2.1.16, 1.2.1.79). Catalysed by succinate-semialdehyde dehydrogenase / glutarate-semialdehyde dehydrogenase: K7C20_18295, K7C20_22505, K7C20_31295.

## Methionine degradation (module M00035, complete in this genome)
(1) L-Methionine <=> S-Adenosyl-L-methionine. Orthophosphate + Diphosphate + S-Adenosyl-L-methionine <=> ATP + L-Methionine + H2O (R00177, EC 2.5.1.6). Catalysed by S-adenosylmethionine synthetase: metK (K7C20_06130), metK (K7C20_32525).
(2) S-Adenosyl-L-methionine <=> S-Adenosyl-L-homocysteine. S-Adenosyl-L-methionine + DNA cytosine <=> S-Adenosyl-L-homocysteine + 5-Methylcytosine in DNA (R04858, EC 2.1.1.37). Catalysed by DNA (cytosine-5)-methyltransferase 1: K7C20_11465, dcm (K7C20_17490).
(3) S-Adenosyl-L-homocysteine <=> L-Homocysteine. S-Adenosyl-L-homocysteine + H2O <=> Adenosine + L-Homocysteine (R00192, EC 3.13.2.1). Catalysed by adenosylhomocysteinase: K7C20_05035, K7C20_07915, ahcY (K7C20_14440), ahcY (K7C20_32530).
(4) L-Serine + L-Homocysteine <=> L-Cystathionine. L-Serine + L-Homocysteine <=> L-Cystathionine + H2O (R01290, EC 4.2.1.22). Catalysed by cystathionine beta-synthase: K7C20_02780, K7C20_14795.

## Adenine ribonucleotide biosynthesis, IMP => ADP,ATP (module M00049, complete in this genome)
(1) IMP <=> N6-(1,2-Dicarboxyethyl)-AMP. GTP + IMP + L-Aspartate <=> GDP + Orthophosphate + N6-(1,2-Dicarboxyethyl)-AMP (R01135, EC 6.3.4.4). Catalysed by adenylosuccinate synthase: K7C20_04355, K7C20_17775.
(2) N6-(1,2-Dicarboxyethyl)-AMP <=> AMP. N6-(1,2-Dicarboxyethyl)-AMP <=> Fumarate + AMP (R01083, EC 4.3.2.2). Catalysed by adenylosuccinate lyase: purB.
(3) AMP <=> ADP. ATP + AMP <=> 2 ADP (R00127, EC 2.7.4.3). Catalysed by adenylate kinase: K7C20_16535.
(4) ADP <=> ATP. ATP + NDP <=> ADP + Nucleoside triphosphate (R00331, EC 2.7.4.6). Catalysed by nucleoside-diphosphate kinase: ndk.

## Betaine biosynthesis, choline => betaine (module M00555, complete in this genome)
(1) Choline <=> Betaine aldehyde. Choline + Oxygen <=> Betaine aldehyde + Hydrogen peroxide (R01022, EC 1.1.3.17). Catalysed by choline oxidase: K7C20_30570.
(2) Betaine aldehyde <=> Betaine. Betaine aldehyde + NAD+ + H2O <=> Betaine + NADH + 2 H+ (R02565, EC 1.2.1.8). Catalysed by betaine-aldehyde dehydrogenase: K7C20_22835, K7C20_26735, K7C20_26755, K7C20_30580. Alternatively: Betaine aldehyde + NADP+ + H2O <=> Betaine + NADPH + 2 H+ (R02566, EC 1.2.1.8). Catalysed by betaine-aldehyde dehydrogenase: K7C20_22835, K7C20_26735, K7C20_26755, K7C20_30580. Alternatively: Betaine aldehyde + Oxygen + H2O <=> Betaine + Hydrogen peroxide (R08211, EC 1.1.3.17). Catalysed by choline oxidase: K7C20_30570.

## Glycine cleavage system (module M00621, complete in this genome)
(1) Glycine + Lipoylprotein <=> [Protein]-S8-aminomethyldihydrolipoyllysine + CO2 (R03425, EC 1.4.4.2). Catalysed by glycine cleavage system P protein (glycine dehydrogenase): gcvP (K7C20_04250).
(2) [Protein]-S8-aminomethyldihydrolipoyllysine + Tetrahydrofolate <=> Dihydrolipoylprotein + 5,10-Methylenetetrahydrofolate + Ammonia (R04125, EC 2.1.2.10). Catalysed by glycine cleavage system T protein (aminomethyltransferase): gcvT (K7C20_25840).
(3) Dihydrolipoylprotein <=> Lipoylprotein. Dihydrolipoylprotein + NAD+ <=> Lipoylprotein + NADH + H+ (R03815, EC 1.8.1.4). Catalysed by dihydrolipoyl dehydrogenase: lpdA.
(4) From the substrate of step 2: Glycine + Tetrahydrofolate <=> Ammonia + 5,10-Methylenetetrahydrofolate. Glycine + Tetrahydrofolate + NAD+ <=> 5,10-Methylenetetrahydrofolate + Ammonia + CO2 + NADH + H+ (R01221, EC 1.4.1.27). Catalysed by glycine cleavage system P protein (glycine dehydrogenase): gcvP; dihydrolipoyl dehydrogenase: lpdA; glycine cleavage system T protein (aminomethyltransferase): gcvT; glycine cleavage system H protein: gcvH (K7C20_25835).

## Galactose degradation, Leloir pathway, galactose => alpha-D-glucose-1P (module M00632, complete in this genome)
(1) D-Galactose <=> alpha-D-Galactose (R10619, EC 5.1.3.3). Catalysed by aldose 1-epimerase: K7C20_11695, K7C20_17850.
(2) alpha-D-Galactose <=> alpha-D-Galactose 1-phosphate. ATP + alpha-D-Galactose <=> ADP + alpha-D-Galactose 1-phosphate (R01092, EC 2.7.1.6). Catalysed by galactokinase: galK (K7C20_15310), K7C20_31810.
(3) alpha-D-Galactose 1-phosphate + UDP-glucose <=> UDP-alpha-D-galactose + D-Glucose 1-phosphate. UDP-glucose + alpha-D-Galactose 1-phosphate <=> D-Glucose 1-phosphate + UDP-alpha-D-galactose (R00955, EC 2.7.7.12). Catalysed by UDPglucose--hexose-1-phosphate uridylyltransferase: galT (K7C20_15320).
(4) UDP-alpha-D-galactose <=> UDP-glucose. UDP-glucose <=> UDP-alpha-D-galactose (R00291, EC 5.1.3.2). Catalysed by UDP-glucose 4-epimerase: galE (K7C20_14260), galE (K7C20_15315), K7C20_17375.

## Leucine biosynthesis, 2-oxoisovalerate => 2-oxoisocaproate (module M00432, complete in this genome)
(1) 3-Methyl-2-oxobutanoic acid + Acetyl-CoA <=> alpha-Isopropylmalate. alpha-Isopropylmalate + CoA <=> Acetyl-CoA + 3-Methyl-2-oxobutanoic acid + H2O (R01213, EC 2.3.3.13). Catalysed by 2-isopropylmalate synthase: leuA (K7C20_12265), cimA (K7C20_26180), cimA (K7C20_32685).
(2) alpha-Isopropylmalate => (2R,3S)-3-Isopropylmalate. alpha-Isopropylmalate <=> 2-Isopropylmaleate + H2O (R03968, EC 4.2.1.33). Catalysed by 3-isopropylmalate/(R)-2-methylmalate dehydratase large subunit: leuC (K7C20_26320); 3-isopropylmalate/(R)-2-methylmalate dehydratase small subunit: leuD (K7C20_26325). Then: (2R,3S)-3-Isopropylmalate <=> 2-Isopropylmaleate + H2O (R04001, EC 4.2.1.33). Catalysed by 3-isopropylmalate/(R)-2-methylmalate dehydratase large subunit: leuC; 3-isopropylmalate/(R)-2-methylmalate dehydratase small subunit: leuD.
(3) (2R,3S)-3-Isopropylmalate <=> 4-Methyl-2-oxopentanoate. (2R,3S)-3-Isopropylmalate + NAD+ <=> (2S)-2-Isopropyl-3-oxosuccinate + NADH + H+ (R04426, EC 1.1.1.85). Catalysed by 3-isopropylmalate dehydrogenase: K7C20_26130. Then: 4-Methyl-2-oxopentanoate + CO2 <=> (2S)-2-Isopropyl-3-oxosuccinate (R01652). Non-enzymatic.

## Lipoic acid biosynthesis, plants and bacteria, octanoyl-ACP => dihydrolipoyl-E2/H (module M00881, complete in this genome)
(1) Octanoyl-[acp] <=> [Lipoyl-carrier protein E2]-N6-octanoyl-L-lysine. Octanoyl-[acp] + Lipoyl-carrier protein E2 <=> [Lipoyl-carrier protein E2]-N6-octanoyl-L-lysine + Acyl-carrier protein (R12427, EC 2.3.1.181). Catalysed by lipoyl(octanoyl) transferase: lipB (K7C20_10405).
(2) [Lipoyl-carrier protein E2]-N6-octanoyl-L-lysine <=> Enzyme N6-(dihydrolipoyl)lysine. [Lipoyl-carrier protein E2]-N6-octanoyl-L-lysine + [Fe-S] cluster scaffold protein carrying a [4Fe-4S]2+ cluster + 2 S-Adenosyl-L-methionine + 2 Reduced [2Fe-2S] ferredoxin + 8 H+ <=> Enzyme N6-(dihydrolipoyl)lysine + [Fe-S] cluster scaffold protein + 2 Hydrogen sulfide + 4 Fe2+ + 2 L-Methionine + 2 5'-Deoxyadenosine + 2 Oxidized [2Fe-2S] ferredoxin (R12423, EC 2.8.1.8). Catalysed by lipoyl synthase: lipA (K7C20_10410).
(3) From the substrate of step 1: Octanoyl-[acp] <=> [Glycine cleavage system H]-N6-octanoyl-L-lysine. Octanoyl-[acp] + Glycine cleavage system H <=> [Glycine cleavage system H]-N6-octanoyl-L-lysine + Acyl-carrier protein (R12428, EC 2.3.1.181). Catalysed by lipoyl(octanoyl) transferase: lipB.
(4) [Glycine cleavage system H]-N6-octanoyl-L-lysine <=> Dihydrolipoylprotein. [Glycine cleavage system H]-N6-octanoyl-L-lysine + [Fe-S] cluster scaffold protein carrying a [4Fe-4S]2+ cluster + 2 S-Adenosyl-L-methionine + 2 Reduced [2Fe-2S] ferredoxin + 8 H+ <=> Dihydrolipoylprotein + [Fe-S] cluster scaffold protein + 2 Hydrogen sulfide + 4 Fe2+ + 2 L-Methionine + 2 5'-Deoxyadenosine + 2 Oxidized [2Fe-2S] ferredoxin (R12424, EC 2.8.1.8). Catalysed by lipoyl synthase: lipA.

## Proline metabolism (module M00972, complete in this genome)
(1) L-Ornithine <=> L-Glutamate 5-semialdehyde. L-Ornithine + 2-Oxoglutarate <=> L-Glutamate 5-semialdehyde + L-Glutamate (R00667, EC 2.6.1.13). Catalysed by ornithine--oxo-acid transaminase: rocD (K7C20_20180), rocD (K7C20_23025), K7C20_31015.
(2) L-Glutamate 5-semialdehyde <=> (S)-1-Pyrroline-5-carboxylate. L-Glutamate 5-semialdehyde <=> (S)-1-Pyrroline-5-carboxylate + H2O (R03314). Non-enzymatic.
(3) (S)-1-Pyrroline-5-carboxylate <=> L-Proline. L-Proline + NAD+ <=> (S)-1-Pyrroline-5-carboxylate + NADH + H+ (R01248, EC 1.5.1.2). Catalysed by pyrroline-5-carboxylate reductase: proC (K7C20_21225). Alternatively: L-Proline + NADP+ <=> (S)-1-Pyrroline-5-carboxylate + NADPH + H+ (R01251, EC 1.5.1.2). Catalysed by pyrroline-5-carboxylate reductase: proC.
(4) L-Proline <=> (S)-1-Pyrroline-5-carboxylate. L-Proline + Quinone <=> (S)-1-Pyrroline-5-carboxylate + Hydroquinone (R01253, EC 1.5.5.2). Catalysed by proline dehydrogenase: K7C20_26110.

## Guanine ribonucleotide degradation, GMP => Urate (module M00959, complete in this genome)
(1) GMP <=> Guanosine. GMP + H2O <=> Guanosine + Orthophosphate (R01227, EC 3.1.3.5). Catalysed by 5'-nucleotidase: K7C20_06630, K7C20_21570; 5'-nucleotidase: K7C20_13595.
(2) Guanosine <=> Guanine. Guanosine + Orthophosphate <=> Guanine + alpha-D-Ribose 1-phosphate (R02147, EC 2.4.2.1). Catalysed by purine-nucleoside phosphorylase: K7C20_23360; purine-nucleoside/S-methyl-5'-thioadenosine phosphorylase / adenosine deaminase: pgeF.
(3) Guanine <=> Xanthine. Guanine + H2O <=> Xanthine + Ammonia (R01676, EC 3.5.4.3). Catalysed by guanine deaminase: K7C20_05265.
(4) Xanthine <=> Urate. Reaction R02103 (K7C20_28995, K7C20_32360, K7C20_33185, K7C20_35200, K7C20_28990, K7C20_32355, K7C20_33190, K7C20_35195, K7C20_28985, K7C20_33195, K7C20_35190), as in step 1 of module M00546.

## Serine biosynthesis, glycerate-3P => serine (module M00020, complete in this genome)
(1) 3-Phospho-D-glycerate <=> 3-Phosphonooxypyruvate. 3-Phospho-D-glycerate + NAD+ <=> 3-Phosphonooxypyruvate + NADH + H+ (R01513, EC 1.1.1.95). Catalysed by D-3-phosphoglycerate dehydrogenase / 2-oxoglutarate reductase: serA (K7C20_26090), K7C20_31770.
(2) 3-Phosphonooxypyruvate <=> O-Phospho-L-serine. O-Phospho-L-serine + 2-Oxoglutarate <=> 3-Phosphonooxypyruvate + L-Glutamate (R04173, EC 2.6.1.52). Catalysed by phosphoserine aminotransferase: serC (K7C20_22285).
(3) O-Phospho-L-serine <=> L-Serine. O-Phospho-L-serine + H2O <=> L-Serine + Orthophosphate (R00582, EC 3.1.3.3). Catalysed by phosphoserine phosphatase: K7C20_05015, serB (K7C20_08530), K7C20_19275.

## C10-C20 isoprenoid biosynthesis, bacteria (module M00364, complete in this genome)
(1) Dimethylallyl diphosphate + Isopentenyl diphosphate <=> Geranyl diphosphate. Dimethylallyl diphosphate + Isopentenyl diphosphate <=> Diphosphate + Geranyl diphosphate (R01658, EC 2.5.1.1). Catalysed by geranylgeranyl diphosphate synthase, type I: K7C20_14925, K7C20_30990, K7C20_36320.
(2) Geranyl diphosphate + Isopentenyl diphosphate <=> trans,trans-Farnesyl diphosphate. Geranyl diphosphate + Isopentenyl diphosphate <=> Diphosphate + trans,trans-Farnesyl diphosphate (R02003, EC 2.5.1.10). Catalysed by geranylgeranyl diphosphate synthase, type I: K7C20_14925, K7C20_30990, K7C20_36320.
(3) trans,trans-Farnesyl diphosphate + Isopentenyl diphosphate <=> Geranylgeranyl diphosphate. trans,trans-Farnesyl diphosphate + Isopentenyl diphosphate <=> Diphosphate + Geranylgeranyl diphosphate (R02061, EC 2.5.1.29). Catalysed by geranylgeranyl diphosphate synthase, type I: K7C20_14925, K7C20_30990, K7C20_36320.

## Proline biosynthesis, glutamate => proline (module M00015, complete in this genome)
(1) L-Glutamate <=> L-Glutamyl 5-phosphate. ATP + L-Glutamate <=> ADP + L-Glutamyl 5-phosphate (R00239, EC 2.7.2.11). Catalysed by glutamate 5-kinase: proB (K7C20_12580).
(2) L-Glutamyl 5-phosphate <=> L-Glutamate 5-semialdehyde. L-Glutamate 5-semialdehyde + Orthophosphate + NADP+ <=> L-Glutamyl 5-phosphate + NADPH + H+ (R03313, EC 1.2.1.41). Catalysed by glutamate-5-semialdehyde dehydrogenase: K7C20_12570.
(3) L-Glutamate 5-semialdehyde <=> (S)-1-Pyrroline-5-carboxylate. L-Glutamate 5-semialdehyde <=> (S)-1-Pyrroline-5-carboxylate + H2O (R03314). Non-enzymatic.
(4) (S)-1-Pyrroline-5-carboxylate <=> L-Proline. Reaction R01251 (proC), as in step 3 of module M00972.

## Propanoyl-CoA metabolism, propanoyl-CoA => succinyl-CoA (module M00741, complete in this genome)
(1) Propanoyl-CoA <=> (S)-Methylmalonyl-CoA. ATP + Propanoyl-CoA + HCO3- <=> ADP + Orthophosphate + (S)-Methylmalonyl-CoA (R01859, EC 6.4.1.3). Catalysed by acetyl-CoA/propionyl-CoA/long-chain acyl-CoA carboxylase, biotin carboxylase, biotin carboxyl carrier protein: K7C20_23390; propionyl-CoA/long-chain acyl-CoA carboxylase carboxyl transferase subunit: K7C20_23440; acyl-CoA carboxylase epsilon subunit: K7C20_23435.
(2) (S)-Methylmalonyl-CoA <=> (R)-Methylmalonyl-CoA. (R)-Methylmalonyl-CoA <=> (S)-Methylmalonyl-CoA (R02765, EC 5.1.99.1). Catalysed by methylmalonyl-CoA/ethylmalonyl-CoA epimerase: mce (K7C20_25460).
(3) (R)-Methylmalonyl-CoA <=> Succinyl-CoA (R00833, EC 5.4.99.2). Catalysed by methylmalonyl-CoA mutase: scpA (K7C20_30645), K7C20_30650; methylmalonyl-CoA mutase, N-terminal domain: K7C20_23140.

## Pyruvate oxidation, pyruvate => acetyl-CoA (module M00307, complete in this genome)
(1) Pyruvate + Thiamin diphosphate => 2-(alpha-Hydroxyethyl)thiamine diphosphate. Pyruvate + Thiamin diphosphate <=> 2-(alpha-Hydroxyethyl)thiamine diphosphate + CO2 (R00014, EC 1.2.4.1, 2.2.1.6). Catalysed by pyruvate dehydrogenase E1 component: aceE (K7C20_10365), aceE (K7C20_11585); acetolactate synthase I/II/III large subunit: K7C20_13230, K7C20_18290, K7C20_26075; acetolactate synthase I/III small subunit: ilvN.
(2) 2-(alpha-Hydroxyethyl)thiamine diphosphate + Enzyme N6-(lipoyl)lysine <=> [Dihydrolipoyllysine-residue acetyltransferase] S-acetyldihydrolipoyllysine + Thiamin diphosphate (R03270, EC 1.2.4.1). Catalysed by pyruvate dehydrogenase E1 component: aceE.
(3) [Dihydrolipoyllysine-residue acetyltransferase] S-acetyldihydrolipoyllysine => Acetyl-CoA + Enzyme N6-(dihydrolipoyl)lysine. Acetyl-CoA + Enzyme N6-(dihydrolipoyl)lysine <=> CoA + [Dihydrolipoyllysine-residue acetyltransferase] S-acetyldihydrolipoyllysine (R02569, EC 2.3.1.12). Catalysed by pyruvate dehydrogenase E2 component (dihydrolipoyllysine-residue acetyltransferase): sucB (K7C20_10355).
- Alternative to steps 1-3: Pyruvate <=> Acetyl-CoA. Pyruvate + CoA + NAD+ <=> Acetyl-CoA + CO2 + NADH + H+ (R00209, EC 1.2.1.104). Catalysed by pyruvate dehydrogenase E1 component: aceE; dihydrolipoyl dehydrogenase: lpdA; pyruvate dehydrogenase E2 component (dihydrolipoyllysine-residue acetyltransferase): sucB. Alternatively: 2 Reduced ferredoxin + Acetyl-CoA + CO2 + 2 H+ <=> 2 Oxidized ferredoxin + Pyruvate + CoA (R01196, EC 1.2.7.11). Catalysed by 2-oxoglutarate/2-oxoacid ferredoxin oxidoreductase subunit alpha: K7C20_16880; 2-oxoglutarate/2-oxoacid ferredoxin oxidoreductase subunit beta: K7C20_16885.
(4) Enzyme N6-(dihydrolipoyl)lysine <=> Enzyme N6-(lipoyl)lysine. Reaction R07618 (lpdA), as in step 6 of module M00009.

## Phosphatidylcholine (PC) biosynthesis, PE => PC (module M00091, complete in this genome)
(1) Phosphatidylethanolamine <=> Phosphatidyl-N-methylethanolamine. S-Adenosyl-L-methionine + Phosphatidylethanolamine <=> S-Adenosyl-L-homocysteine + Phosphatidyl-N-methylethanolamine (R02056, EC 2.1.1.17). Catalysed by phosphatidylethanolamine/phosphatidyl-N-methylethanolamine N-methyltransferase: K7C20_01940, K7C20_07410.
(2) Phosphatidyl-N-methylethanolamine <=> Phosphatidyl-N-dimethylethanolamine. S-Adenosyl-L-methionine + Phosphatidyl-N-methylethanolamine <=> S-Adenosyl-L-homocysteine + Phosphatidyl-N-dimethylethanolamine (R03424, EC 2.1.1.71). Catalysed by phosphatidylethanolamine/phosphatidyl-N-methylethanolamine N-methyltransferase: K7C20_01940, K7C20_07410.
(3) Phosphatidyl-N-dimethylethanolamine <=> Phosphatidylcholine. S-Adenosyl-L-methionine + Phosphatidyl-N-dimethylethanolamine <=> S-Adenosyl-L-homocysteine + Phosphatidylcholine (R01320, EC 2.1.1.71). Catalysed by phosphatidylethanolamine/phosphatidyl-N-methylethanolamine N-methyltransferase: K7C20_01940, K7C20_07410.

## Phosphatidylethanolamine (PE) biosynthesis, PA => PS => PE (module M00093, complete in this genome)
(1) Phosphatidate <=> CDP-diacylglycerol. CTP + Phosphatidate <=> Diphosphate + CDP-diacylglycerol (R01799, EC 2.7.7.41). Catalysed by phosphatidate cytidylyltransferase: K7C20_26670.
(2) CDP-diacylglycerol <=> Phosphatidylserine. CDP-diacylglycerol + L-Serine <=> CMP + Phosphatidylserine (R01800, EC 2.7.8.8). Catalysed by CDP-diacylglycerol---serine O-phosphatidyltransferase: pssA (K7C20_30070).
(3) Phosphatidylserine <=> Phosphatidylethanolamine. Phosphatidylserine <=> Phosphatidylethanolamine + CO2 (R02055, EC 4.1.1.65). Catalysed by phosphatidylserine decarboxylase: K7C20_30075.

## GDP-Man biosynthesis, Fru-6P => GDP-Man (module M01000, complete in this genome)
(1) D-Fructose 6-phosphate <=> D-Mannose 6-phosphate. D-Mannose 6-phosphate <=> D-Fructose 6-phosphate (R00772, EC 5.3.1.8). Catalysed by mannose-6-phosphate isomerase: manA (K7C20_14455).
(2) D-Mannose 6-phosphate <=> D-Mannose 1-phosphate (R01818, EC 5.4.2.8). Catalysed by phosphomannomutase: K7C20_14470, K7C20_23355; mannose-1-phosphate guanylyltransferase / phosphomannomutase: K7C20_04300.
(3) D-Mannose 1-phosphate <=> GDP-mannose. GTP + D-Mannose 1-phosphate <=> Diphosphate + GDP-mannose (R00885, EC 2.7.7.13). Catalysed by mannose-1-phosphate guanylyltransferase: K7C20_14520; mannose-1-phosphate guanylyltransferase / phosphomannomutase: K7C20_04300.

## Cysteine biosynthesis, serine => cysteine (module M00021, complete in this genome)
(1) L-Serine <=> O-Acetyl-L-serine. L-Serine + Acetyl-CoA <=> O-Acetyl-L-serine + CoA (R00586, EC 2.3.1.30). Catalysed by serine O-acetyltransferase: K7C20_10845.
(2) O-Acetyl-L-serine + Hydrogen sulfide <=> L-Cysteine. O-Acetyl-L-serine + Hydrogen sulfide <=> L-Cysteine + Acetate (R00897, EC 2.5.1.47). Catalysed by cysteine synthase: K7C20_05460, K7C20_10840, K7C20_10865.

## GABA biosynthesis, eukaryotes, putrescine => GABA (module M00135, complete in this genome)
(1) Putrescine <=> N-Acetylputrescine. Reaction R01156. No gene is listed for this step.
(2) N-Acetylputrescine <=> N4-Acetylaminobutanal. N-Acetylputrescine + H2O + Oxygen <=> N4-Acetylaminobutanal + Ammonia + Hydrogen peroxide (R04025, EC 1.4.3.4). Catalysed by monoamine oxidase: K7C20_01135, K7C20_02605, K7C20_02615, K7C20_05855.
(3) N4-Acetylaminobutanal <=> 4-Acetamidobutanoate. N4-Acetylaminobutanal + NAD+ + H2O <=> 4-Acetamidobutanoate + NADH + H+ (R05050, EC 1.2.1.3). Catalysed by aldehyde dehydrogenase (NAD+): K7C20_07510, K7C20_11145, K7C20_20815, K7C20_23340, K7C20_30245.
(4) 4-Acetamidobutanoate <=> 4-Aminobutanoate. Reaction R01987. No gene is listed for this step.

## Phosphate acetyltransferase-acetate kinase pathway, acetyl-CoA => acetate (module M00579, complete in this genome)
(1) Acetyl-CoA <=> Acetyl phosphate. Acetyl-CoA + Orthophosphate <=> CoA + Acetyl phosphate (R00230, EC 2.3.1.8). Catalysed by phosphate acetyltransferase: pta (K7C20_25620).
(2) Acetyl phosphate <=> Acetate. ATP + Acetate <=> ADP + Acetyl phosphate (R00315, EC 2.7.2.1). Catalysed by acetate kinase: K7C20_25615.

## GDP-L-Fuc biosynthesis, GDP-Man => GDP-L-Fuc (module M01016, complete in this genome)
(1) GDP-mannose <=> GDP-4-dehydro-6-deoxy-D-mannose. GDP-mannose <=> GDP-4-dehydro-6-deoxy-D-mannose + H2O (R00888, EC 4.2.1.47). Catalysed by GDPmannose 4,6-dehydratase: gmd (K7C20_34985).
(2) GDP-4-dehydro-6-deoxy-D-mannose <=> GDP-L-fucose. GDP-L-fucose + NADP+ <=> GDP-4-dehydro-6-deoxy-D-mannose + NADPH + H+ (R05692, EC 1.1.1.271). Catalysed by GDP-L-fucose synthase: K7C20_34990.

## Reductive citrate cycle (Arnon-Buchanan cycle) (module M00173, partly present)
(1) Acetyl-CoA <=> Pyruvate. Reaction R01196 (K7C20_16880, K7C20_16885), as in the alternative to steps 1-3 of module M00307.
(2) Pyruvate <=> Phosphoenolpyruvate. ATP + Pyruvate + Orthophosphate <=> AMP + Phosphoenolpyruvate + Diphosphate (R00206, EC 2.7.9.1). Catalysed by pyruvate, orthophosphate dikinase: ppdK (K7C20_12070), K7C20_33260.
(3) Phosphoenolpyruvate <=> Oxaloacetate. Orthophosphate + Oxaloacetate <=> H2O + Phosphoenolpyruvate + CO2 (R00345, EC 4.1.1.31). Catalysed by phosphoenolpyruvate carboxylase: ppc (K7C20_15265).
- Alternative to steps 2-3: Pyruvate <=> Oxaloacetate. ATP + Pyruvate + HCO3- <=> ADP + Orthophosphate + Oxaloacetate (R00344, EC 6.4.1.1). Catalysed by pyruvate carboxylase: K7C20_02350.
(4) Oxaloacetate <=> (S)-Malate. Reaction R00342 (K7C20_22785), as in step 10 of module M00009.
(5) (S)-Malate <=> Fumarate. Reaction R01082 (K7C20_23980, K7C20_23940), as in step 9 of module M00009.
(6) Fumarate <=> Succinate. Reaction R02164 (K7C20_09670, sdhA, K7C20_24095, K7C20_09675, K7C20_23095, K7C20_24090, K7C20_09665, sdhC, K7C20_23105), as in step 8 of module M00009.
(7) Succinate <=> Succinyl-CoA. Reaction R00405 (sucD, sucC), as in step 7 of module M00009.
(8) Succinyl-CoA <=> 2-Oxoglutarate. Reaction R01197 (K7C20_16880, K7C20_16885), as in the alternative to steps 4-5 of module M00009.
(9) 2-Oxoglutarate <=> Isocitrate. Reaction R00267 (K7C20_05745), as in step 3 of module M00009.
(10) Isocitrate <=> cis-Aconitate. Reaction R01900 (acnA), as in step 2 of module M00009.
(11) cis-Aconitate <=> Citrate. Reaction R01325 (acnA), as in step 2 of module M00009.
(12) Citrate <=> (3S)-Citryl-CoA. Reaction R01322. No gene is listed for this step.
(13) (3S)-Citryl-CoA <=> Oxaloacetate + Acetyl-CoA. Reaction R00354. No gene is listed for this step.

## Cobalamin biosynthesis, anaerobic, uroporphyrinogen III => sirohydrochlorin => cobyrinate a,c-diamide (module M00924, partly present)
(1) Uroporphyrinogen III <=> Precorrin 2. Reaction R03194 (cobA, K7C20_17330), as in step 6 of module M00846.
(2) Precorrin 2 <=> Sirohydrochlorin. Reaction R03947 (cobA), as in step 7 of module M00846.
(3) Sirohydrochlorin <=> Cobalt-sirohydrochlorin. Sirohydrochlorin + Cobalt ion <=> Cobalt-sirohydrochlorin + 2 H+ (R05807, EC 4.99.1.3). Catalysed by sirohydrochlorin cobaltochelatase: K7C20_08835.
(4) Cobalt-sirohydrochlorin <=> Cobalt-factor III. Cobalt-sirohydrochlorin + S-Adenosyl-L-methionine <=> Cobalt-factor III + S-Adenosyl-L-homocysteine (R05808, EC 2.1.1.151). Catalysed by precorrin-2 C20-methyltransferase / precorrin-3B C17-methyltransferase: K7C20_18425.
(5) Cobalt-factor III <=> Cobalt-precorrin 4. Reaction R11580. No gene is listed for this step.
(6) Cobalt-precorrin 4 <=> Cobalt-precorrin 5A. Cobalt-precorrin 4 + S-Adenosyl-L-methionine <=> Cobalt-precorrin 5A + S-Adenosyl-L-homocysteine (R05810, EC 2.1.1.271). Catalysed by precorrin-4/cobalt-precorrin-4 C11-methyltransferase: cobM (K7C20_18480).
(7) Cobalt-precorrin 5A <=> Cobalt-precorrin 5B. Reaction R07772. No gene is listed for this step.
(8) Cobalt-precorrin 5B <=> Cobalt-precorrin 6. Cobalt-precorrin 5B + S-Adenosyl-L-methionine <=> Cobalt-precorrin 6 + S-Adenosyl-L-homocysteine (R07773, EC 2.1.1.195). Catalysed by cobalt-precorrin-5B (C1)-methyltransferase: K7C20_18465.
(9) Cobalt-precorrin 6 <=> Cobalt-dihydro-precorrin 6. Cobalt-precorrin 6 + NADH + H+ <=> Cobalt-dihydro-precorrin 6 + NAD+ (R05812, EC 1.3.1.106). Catalysed by precorrin-6A/cobalt-precorrin-6A reductase: K7C20_18460.
(10) Cobalt-dihydro-precorrin 6 <=> Cobalt-precorrin 7. Cobalt-dihydro-precorrin 6 + S-Adenosyl-L-methionine <=> Cobalt-precorrin 7 + S-Adenosyl-L-homocysteine + CO2 (R07774, EC 2.1.1.196). Catalysed by precorrin-6B C5,15-methyltransferase / cobalt-precorrin-6B C5,C15-methyltransferase: cbiE (K7C20_06575), K7C20_18485.
(11) Cobalt-precorrin 7 <=> Cobalt-precorrin 8. Cobalt-precorrin 7 + S-Adenosyl-L-methionine <=> Cobalt-precorrin 8 + S-Adenosyl-L-homocysteine (R07775, EC 2.1.1.289). Catalysed by precorrin-6B C5,15-methyltransferase / cobalt-precorrin-6B C5,C15-methyltransferase: cbiE, K7C20_18485.
(12) Cobalt-precorrin 8 <=> Cobyrinate (R05814, EC 5.4.99.60). Catalysed by precorrin-8X/cobalt-precorrin-8 methylmutase: K7C20_18420.
(13) Cobyrinate <=> Cob(II)yrinate a,c diamide. Cobyrinate + 2 L-Glutamine + 2 ATP + 2 H2O <=> Cob(II)yrinate a,c diamide + 2 L-Glutamate + 2 ADP + 2 Orthophosphate (R05815, EC 6.3.5.11). Catalysed by cobyrinic acid a,c-diamide synthase: K7C20_08820.

## Tetrahydrofolate biosynthesis, GTP => THF (module M00126, partly present)
(1) GTP <=> Formamidopyrimidine nucleoside triphosphate. GTP + H2O <=> Formamidopyrimidine nucleoside triphosphate (R00428, EC 3.5.4.16). Catalysed by GTP cyclohydrolase IA: folE (K7C20_20900).
(2) Formamidopyrimidine nucleoside triphosphate <=> 2,5-Diaminopyrimidine nucleoside triphosphate. Formamidopyrimidine nucleoside triphosphate + H2O <=> 2,5-Diaminopyrimidine nucleoside triphosphate + Formate (R05046, EC 3.5.4.16). Catalysed by GTP cyclohydrolase IA: folE.
(3) 2,5-Diaminopyrimidine nucleoside triphosphate <=> 2,5-Diamino-6-(5'-triphosphoryl-3',4'-trihydroxy-2'-oxopentyl)-amino-4-oxopyrimidine (R05048, EC 3.5.4.16). Catalysed by GTP cyclohydrolase IA: folE.
(4) 2,5-Diamino-6-(5'-triphosphoryl-3',4'-trihydroxy-2'-oxopentyl)-amino-4-oxopyrimidine <=> 7,8-Dihydroneopterin 3'-triphosphate. 7,8-Dihydroneopterin 3'-triphosphate + H2O <=> 2,5-Diamino-6-(5'-triphosphoryl-3',4'-trihydroxy-2'-oxopentyl)-amino-4-oxopyrimidine (R04639, EC 3.5.4.16). Catalysed by GTP cyclohydrolase IA: folE.
(5) 7,8-Dihydroneopterin 3'-triphosphate <=> Dihydroneopterin phosphate. Reaction R04638. No gene is listed for this step.
(6) Dihydroneopterin phosphate <=> 7,8-Dihydroneopterin. Reaction R04621. No gene is listed for this step.
- Alternative to steps 5-6: 7,8-Dihydroneopterin 3'-triphosphate <=> 7,8-Dihydroneopterin. 7,8-Dihydroneopterin 3'-triphosphate + 3 H2O <=> 7,8-Dihydroneopterin + 3 Orthophosphate (R04620, EC 3.1.3.1). Catalysed by alkaline phosphatase D: K7C20_09810, K7C20_10940, K7C20_33915.
(7) 7,8-Dihydroneopterin <=> 6-(Hydroxymethyl)-7,8-dihydropterin. 7,8-Dihydroneopterin <=> Glycolaldehyde + 6-(Hydroxymethyl)-7,8-dihydropterin (R03504, EC 4.1.2.25). Catalysed by 7,8-dihydroneopterin aldolase/epimerase/oxygenase: folB (K7C20_20925).
(8) 6-(Hydroxymethyl)-7,8-dihydropterin <=> 6-Hydroxymethyl-7,8-dihydropterin diphosphate. ATP + 6-(Hydroxymethyl)-7,8-dihydropterin <=> AMP + 6-Hydroxymethyl-7,8-dihydropterin diphosphate (R03503, EC 2.7.6.3). Catalysed by 2-amino-4-hydroxy-6-hydroxymethyldihydropteridine diphosphokinase: folK (K7C20_20930).
(9) From the product of step 7: 6-(Hydroxymethyl)-7,8-dihydropterin <=> Dihydropteroate. 6-(Hydroxymethyl)-7,8-dihydropterin + 4-Aminobenzoate <=> Dihydropteroate + H2O (R03066, EC 2.5.1.15). Catalysed by dihydropteroate synthase: folP (K7C20_20915), folP (K7C20_24270).
(10) From the product of step 8: 6-Hydroxymethyl-7,8-dihydropterin diphosphate <=> Dihydropteroate. 6-Hydroxymethyl-7,8-dihydropterin diphosphate + 4-Aminobenzoate <=> Diphosphate + Dihydropteroate (R03067, EC 2.5.1.15). Catalysed by dihydropteroate synthase: folP.
(11) Dihydropteroate <=> Dihydrofolate. ATP + Dihydropteroate + L-Glutamate <=> ADP + Orthophosphate + Dihydrofolate (R02237, EC 6.3.2.12, 6.3.2.17). Catalysed by dihydrofolate synthase / folylpolyglutamate synthase: K7C20_12675.
(12) Dihydrofolate <=> Tetrahydrofolate. Reaction R00936 or R00939. No gene is listed for this step.

## Cobalamin biosynthesis, aerobic, uroporphyrinogen III => precorrin 2 => cobyrinate a,c-diamide (module M00925, partly present)
(1) Uroporphyrinogen III <=> Precorrin 2. Reaction R03194 (cobA, K7C20_17330), as in step 6 of module M00846.
(2) Precorrin 2 <=> Precorrin 3A. S-Adenosyl-L-methionine + Precorrin 2 <=> S-Adenosyl-L-homocysteine + Precorrin 3A + H+ (R03948, EC 2.1.1.130). Catalysed by precorrin-2 C20-methyltransferase / precorrin-3B C17-methyltransferase: K7C20_18425.
(3) Precorrin 3A <=> Precorrin 3B. Precorrin 3A + Oxygen + NADH + H+ <=> Precorrin 3B + NAD+ + H2O (R05217, EC 1.14.13.83). Catalysed by precorrin-3B synthase: cobG (K7C20_18415).
(4) Precorrin 3B <=> Precorrin 4. S-Adenosyl-L-methionine + Precorrin 3B <=> S-Adenosyl-L-homocysteine + Precorrin 4 (R05180, EC 2.1.1.131). Catalysed by precorrin-2 C20-methyltransferase / precorrin-3B C17-methyltransferase: K7C20_18425.
(5) Precorrin 4 <=> Precorrin 5. S-Adenosyl-L-methionine + Precorrin 4 <=> S-Adenosyl-L-homocysteine + Precorrin 5 (R05181, EC 2.1.1.133). Catalysed by precorrin-4/cobalt-precorrin-4 C11-methyltransferase: cobM.
(6) Precorrin 5 <=> Precorrin 6X. Reaction R05219. No gene is listed for this step.
(7) Precorrin 6X <=> Precorrin 6Y. Precorrin 6Y + NADP+ <=> Precorrin 6X + NADPH + H+ (R05150, EC 1.3.1.54). Catalysed by precorrin-6A/cobalt-precorrin-6A reductase: K7C20_18460.
(8) Precorrin 6Y <=> Precorrin 8X. 2 S-Adenosyl-L-methionine + Precorrin 6Y <=> 2 S-Adenosyl-L-homocysteine + Precorrin 8X + CO2 (R05149, EC 2.1.1.132). Catalysed by precorrin-6B C5,15-methyltransferase / cobalt-precorrin-6B C5,C15-methyltransferase: cbiE, K7C20_18485.
(9) Precorrin 8X <=> Hydrogenobyrinate (R05177, EC 5.4.99.61). Catalysed by precorrin-8X/cobalt-precorrin-8 methylmutase: K7C20_18420.
(10) Hydrogenobyrinate <=> Hydrogenobyrinate a,c diamide. Hydrogenobyrinate + 2 L-Glutamine + 2 ATP + 2 H2O <=> Hydrogenobyrinate a,c diamide + 2 Orthophosphate + 2 L-Glutamate + 2 ADP (R05224, EC 6.3.5.9). Catalysed by cobyrinic acid a,c-diamide synthase: K7C20_08820.
(11) Hydrogenobyrinate a,c diamide <=> Cob(II)yrinate a,c diamide. Hydrogenobyrinate a,c diamide + Cobalt ion + ATP + H2O <=> Cob(II)yrinate a,c diamide + Orthophosphate + ADP + H+ (R05227, EC 6.6.1.2). Catalysed by cobaltochelatase CobN: cobN (K7C20_18410).

## Methionine biosynthesis, aspartate => homoserine => methionine (module M00017, partly present)
(1) L-Aspartate <=> 4-Phospho-L-aspartate. Reaction R00480 (K7C20_20350), as in step 1 of module M00016.
(2) 4-Phospho-L-aspartate <=> L-Aspartate 4-semialdehyde. Reaction R02291 (K7C20_12815, K7C20_20355), as in step 2 of module M00016.
(3) L-Aspartate 4-semialdehyde <=> L-Homoserine. Reaction R01773 (K7C20_25250), as in step 3 of module M00018. Alternatively: Reaction R01775 (K7C20_25250), as in step 3 of module M00018.
(4) L-Homoserine <=> O-Succinyl-L-homoserine. Reaction R01777. No gene is listed for this step.
(5) O-Succinyl-L-homoserine <=> L-Cystathionine. O-Succinyl-L-homoserine + L-Cysteine <=> L-Cystathionine + Succinate (R03260, EC 2.5.1.48). Catalysed by cystathionine gamma-synthase: K7C20_03485, K7C20_23565.
(6) From the product of step 3: L-Homoserine <=> O-Phospho-L-homoserine. Reaction R01771 (thrB), as in step 4 of module M00018.
(7) O-Phospho-L-homoserine <=> L-Cystathionine. Reaction R13363. No gene is listed for this step.
